1496.2547.PATRIC.KEGGprot.bhi (csbl/cdifficile_diet_interactions): genome-scale metabolic model of an organism or community that the file does not name
File 1496.2547.PATRIC.KEGGprot.bhi.sbml in the GitHub repository csbl/cdifficile_diet_interactions.

The model has 1101 reactions, 1204 metabolites and 1203 genes. Metabolites by compartment: cytosol 1158, extracellular 46.
The model file names no subsystems; reactions are grouped by the subsystem or pathway that their identifiers have in BiGG, VMH, KEGG or MetaCyc, so a group may be only a fragment of its pathway.

Subsystems (reactions, genes):
- Reactions with no subsystem: 105, 182
- Purine metabolism: 73, 84
- Pyrimidine metabolism: 59, 56
- Exchange and demand reactions: 47, 0
- Porphyrin and chlorophyll metabolism: 39, 46
- Transport: 38, 0
- Glycolysis / Gluconeogenesis: 28, 65
- Cysteine and methionine metabolism: 26, 39
- Arginine and proline metabolism: 23, 45
- Fatty acid biosynthesis: 22, 14
- Alanine, aspartate and glutamate metabolism: 20, 38
- Glycine, serine and threonine metabolism: 20, 32
- Fructose and mannose metabolism: 19, 72
- Phenylalanine, tyrosine and tryptophan biosynthesis: 18, 23
- Amino sugar and nucleotide sugar metabolism: 17, 24
- Starch and sucrose metabolism: 16, 35
- Pentose phosphate pathway: 16, 33
- Methane metabolism: 15, 31
- Ubiquinone and other terpenoid-quinone biosynthesis: 15, 27
- Nicotinate and nicotinamide metabolism: 15, 16
- Phenylalanine metabolism: 15, 36
- Histidine metabolism: 14, 21
- One carbon pool by folate: 14, 9
- Glycerophospholipid metabolism: 14, 20
- Pantothenate and CoA biosynthesis: 14, 13
- Galactose metabolism: 13, 40
- Valine, leucine and isoleucine biosynthesis: 13, 7
- Folate biosynthesis: 12, 16
- Lysine biosynthesis: 12, 36
- Terpenoid backbone biosynthesis: 12, 14
- Biosynthesis of unsaturated fatty acids: 11, 5
- Riboflavin metabolism: 10, 15
- Vitamin B6 metabolism: 10, 5
- Glyoxylate and dicarboxylate metabolism: 9, 18
- Pyruvate metabolism: 9, 25
- Tryptophan metabolism: 9, 10
- Thiamine metabolism: 9, 16
- Glutathione metabolism: 8, 9
- Selenocompound metabolism: 8, 27
- Fatty Acid Degradation: 8, 17
- Pentose and glucuronate interconversions: 8, 17
- Chloroalkane and chloroalkene degradation: 8, 10
- Propanoate metabolism: 8, 13
- Peptidoglycan biosynthesis: 8, 9
- Drug metabolism - other enzymes: 8, 14
- Glycerolipid metabolism: 7, 14
- Nitrogen metabolism: 7, 18
- Butanoate metabolism: 7, 16
- Chlorocyclohexane and chlorobenzene degradation: 7, 4
- Toluene degradation: 7, 4
- Streptomycin biosynthesis: 6, 17
- Valine, leucine and isoleucine degradation: 6, 3
- Glucosinolate biosynthesis: 6, 1
- Ascorbate and aldarate metabolism: 5, 14
- Citrate cycle (TCA cycle): 5, 5
- Tyrosine metabolism: 5, 7
- Cyanoamino acid metabolism: 5, 6
- beta-Alanine metabolism: 4, 4
- Benzoate degradation: 4, 8
- Phenylpropanoid biosynthesis: 4, 4
- Aminobenzoate degradation: 4, 8
- D-Glutamine and D-glutamate metabolism: 4, 5
- Sulfur metabolism: 4, 5
- Lipopolysaccharide biosynthesis: 4, 4
- D-Arginine and D-ornithine metabolism: 4, 4
- Lysine degradation: 4, 4
- Monoterpenoid biosynthesis: 4, 1
- Limonene and pinene degradation: 3, 4
- fatty acid beta-oxidation II (peroxisome): 3, 6
- Taurine and hypotaurine metabolism: 3, 6
- Fluorobenzoate degradation: 3, 3
- Styrene degradation: 3, 6
- Drug metabolism - cytochrome P450: 3, 2
- Lipoic acid metabolism: 3, 4
- Biotin metabolism: 3, 4
- D-Alanine metabolism: 3, 6
- molybdenum cofactor biosynthesis: 2, 8
- dTDP-3-acetamido-alpha-D-fucose biosynthesis: 2, 2
- Butirosin and neomycin biosynthesis: 2, 4
- Phosphonate and phosphinate metabolism: 2, 2
- Naphthalene degradation: 2, 5
- Inositol phosphate metabolism: 2, 3
- Carbon fixation in photosynthetic organisms: 2, 8
- Fatty acid elongation: 2, 5
- Caprolactam degradation: 2, 4
- Synthesis and degradation of ketone bodies: 2, 2
- Sphingolipid metabolism: 2, 2
- Carbon fixation pathways in prokaryotes: 2, 2
- Arachidonic acid metabolism: 2, 1
- trehalose degradation I (low osmolarity): 1, 6
- S-methyl-5'-thioadenosine degradation III: 1, 5
- pyruvate fermentation to acetate and lactate I: 1, 5
- superpathway of cytosolic glycolysis (plants), pyruvate dehydrogenase and TCA cycle: 1, 2
- Carotenoid biosynthesis: 1, 1
- superpathway of (Kdo)2-lipid A biosynthesis: 1, 3
- Biosynthesis of ansamycins: 1, 6
- Metabolism of xenobiotics by cytochrome P450: 1, 2
- Retinol metabolism: 1, 2
- cyanate degradation: 1, 2
- Steroid degradation: 1, 1
- vancomycin resistance I: 1, 1
- Xylene degradation: 1, 1
- Biosynthesis of vancomycin group antibiotics: 1, 2
- Geraniol degradation: 1, 1
- N-Glycan biosynthesis: 1, 2
- Tropane, piperidine and pyridine alkaloid biosynthesis: 1, 2
- acetyl-CoA fermentation to butanoate II: 1, 1
- Biosynthesis of 12-, 14- and 16-membered macrolides: 1, 1
- Steroid hormone biosynthesis: 1, 1
- citrate lyase activation: 1, 1
- C5-Branched dibasic acid metabolism: 1, 1
- Biosynthesis of siderophore group nonribosomal peptides: 1, 1
- nylon-6 oligomer degradation: 1, 1
- glycerol degradation V: 1, 3
- enterobacterial common antigen biosynthesis: 1, 1
- Ether lipid metabolism: 1, 1
- Aminoacyl-tRNA biosynthesis: 1, 1
- L-histidine degradation I: 1, 0
- poly(ribitol phosphate) wall teichoic acid biosynthesis I (B. subtilis): 1, 0
- L-lysine biosynthesis I: 1, 0
- assimilatory sulfate reduction II: 1, 0
- ATP biosynthesis: 1, 0
- oleoresin monoterpene volatiles biosynthesis: 1, 0
- L-methionine biosynthesis IV (archaea): 1, 0
- iron reduction and absorption: 1, 0
- rubber biosynthesis: 1, 0
- nitrate reduction I (denitrification): 1, 0
- 4-aminophenol degradation: 1, 0
- 1,3-propanediol biosynthesis (engineered): 1, 0

Biomass reaction Biomass Reaction: 0.4 Protein biosynthesis + 0.15 RNA transcription + 0.05 DNA replication + 0.05 Lipid + 0.2 Cell Wall polymer + 0.2 Cofactor Pool + 20 H2O + 20 ATP => Biomass + 20 ADP + 20 Phosphate